Pathway: ABC transporters - Francisella philomiragia O#319-036
KEGG pathway fpm02010
Organism: Francisella philomiragia O#319-036 (Prokaryotes > Bacteria > other Gammaproteobacteria > Francisella)
The steps and any description are KEGG's general ones. This genome's genes are matched to them by orthology.
Class: Environmental Information Processing > Membrane transport

Interactions and regulation (reference wiring, genes placed by orthology):
- Key: -> activation, -| inhibition, => induced expression, =| repressed expression, --- binding, -+- dissociation, ..> indirect effect, -/- lost interaction, ... state change.
- Capsular polysaccharide is linked to the complex of LA56_1023 [kpsM] + LA56_1024 [kpsT] + LA56_1025 [kpsE] (relation type not given)
- Lipopolysaccharide is linked to LA56_914 [wzt] (relation type not given)
- Lipoprotein is linked to the complex of lolD + LA56_1844 [lolC_E_F] (relation type not given)
- Putrescine is linked to the complex of LA56_170 [potI] + LA56_172 [potG] + LA56_49 [potF] + LA56_171 [potH] (relation type not given)
- Lipopolysaccharide is linked to the complex of lptB + lptG + lptF (relation type not given)
- D-Methionine is linked to the complex of LA56_652 [metN] + metQ (relation type not given)
- Oligopeptide is linked to the complex of LA56_1159 [oppF] + LA56_1160 [oppD] (relation type not given)
- Phospholipid is linked to the complex of LA56_744 [mlaF]/LA56_1679 [mlaF] + LA56_743 [mlaE]/LA56_1678 [mlaE] + LA56_1676 [mlaC] + mlaD/LA56_745 [mlaD] + LA56_1675 [mlaB] (relation type not given)

Genes:
- LA56_49: bacterial extracellular solute-binding family protein [K11073]
- LA56_170: binding--dependent transport system inner membrane component family protein [K11074]
- LA56_171: binding--dependent transport system inner membrane component family protein [K11075]
- LA56_172: polyamine ABC transporter, ATP-binding family protein [K11076; EC 7.6.2.16]
- LA56_1676: toluene tolerance, Ttg2 family protein [K07323]
- LA56_745: mce related family protein [K02067]
- mlaD (LA56_1677): outer membrane lipid asymmetry maintenance protein MlaD [K02067]
- LA56_743: ABC transport permease subunit [K02066]
- LA56_1678: ABC transport permease subunit [K02066]
- LA56_1675: STAS domain protein [K07122]
- LA56_744: ABC transporter family protein [K02065]
- LA56_1679: ABC transporter family protein [K02065]
- metQ (LA56_653): D-methionine-binding lipometQ domain protein [K02072, K02073]
- LA56_652: ABC transporter family protein [K02071]
- LA56_1160: hypothetical protein [K15583]
- LA56_1159: hypothetical protein [K10823]
- LA56_1025: chain length determinant family protein [K10107]
- LA56_1023: ABC-2 type transporter family protein [K09688]
- LA56_1024: ABC transporter family protein [K09689; EC 7.6.2.12]
- LA56_914: ABC transporter family protein [K09691; EC 7.5.2.14]
- LA56_1844: liporeleasing system, transmembrane, LolC/E family protein [K09808]
- lolD (LA56_1845): liporeleasing system, ATP-binding protein [K09810; EC 7.6.2.-]
- lptF (LA56_151): LPS export ABC transporter permease LptF [K07091]
- lptG (LA56_150): LPS export ABC transporter permease LptG [K11720]
- lptB (LA56_458): LPS export ABC transporter ATP-binding protein [K06861; EC 7.5.2.5]
- msbA (LA56_1174): lipid A export permease/ATP-binding protein MsbA [K11085; EC 7.5.2.6]
- cydC (LA56_131): thiol reductant ABC exporter, CydC subunit [K16012]
- cydD (LA56_132): thiol reductant ABC exporter, CydD subunit [K16013]
- LA56_1283: ABC transporter family protein [K02471]
